One carbon pool by folate in Thermoanaerobacter tengcongensis (strain DSM 15242 / JCM 11007 / NBRC 100824 / MB4)
Subsystem of Path2Models BMID000000141234, a genome-scale metabolic model of Thermoanaerobacter tengcongensis (strain DSM 15242 / JCM 11007 / NBRC 100824 / MB4). It holds 23 reactions and 10 genes.
The model assigns no subsystems; reactions are grouped by the KEGG pathway of their KEGG reaction, so a group may be only a fragment of its pathway. Arrows are two-way because the pipeline did not curate directions.

- (6R)-5,10-methylenetetrahydrofolate + H2O + glycine <-> L-serine + (6S)-5,6,7,8-tetrahydrofolate in the intracellular. 5,10-Methylenetetrahydrofolate:glycine hydroxymethyltransferase (EC 2.1.2.1), encoded by TTE2130 or TTE0296. KEGG R00945.
- H(+) + N(2)-formyl-N(1)-(5-phospho-D-ribosyl)glycinamide(2-) + (6S)-5,6,7,8-tetrahydrofolate <-> 10-formyltetrahydrofolate(2-) + N(1)-(5-phospho-D-ribosyl)glycinamide(1-) in the intracellular. 10-Formyltetrahydrofolate:5'-phosphoribosylglycinamide formyltransferase (EC 2.1.2.2), encoded by TTE0591 or TTE0592 or TTE2391. KEGG R04325.
- 10-formyltetrahydrofolate(2-) + 5-amino-1-(5-phospho-D-ribosyl)imidazole-4-carboxamide(2-) <-> 5-formamido-1-(5-phospho-D-ribosyl)imidazole-4-carboxamide(2-) + (6S)-5,6,7,8-tetrahydrofolate in the intracellular. 10-Formyltetrahydrofolate:5'-phosphoribosyl-5-amino-4-imidazolecarboxamide formyltransferase (EC 2.1.2.3), encoded by TTE0592 or TTE0591 or TTE2391. KEGG R04560.
- NH4(+) + dihydrolipoylprotein + (6R)-5,10-methylenetetrahydrofolate <-> (6S)-5,6,7,8-tetrahydrofolate + S(8)-aminomethyldihydrolipoylprotein in the intracellular. S-aminomethyldihydrolipoylprotein:(6S)-tetrahydrofolate aminomethyltransferase (ammonia-forming) (EC 2.1.2.10), encoded by TTE0296 or TTE2130. KEGG R04125.
- L-methionine zwitterion + (6S)-5,6,7,8-tetrahydrofolate <-> homocysteine zwitterion + 5-methyltetrahydrofolate(2-) in the intracellular. 5-Methyltetrahydrofolate:L-homocysteine S-methyltransferase (EC 2.1.1.13, 2.1.1.14), encoded by TTE1803. KEGG R00946.
- H(+) + 5-methyltetrahydrofolate(2-) + dimethyl sulfide <-> trimethylsulfonium + (6S)-5,6,7,8-tetrahydrofolate in the intracellular. Trimethylsulfonium:tetrahydrofolate N-methyltransferase (EC 2.1.1.19), no gene assigned. KEGG R02573.
- L-glutamate + 5-formimidoyltetrahydrofolate(2-) <-> N-formimidoyl-L-glutamate(1-) + (6S)-5,6,7,8-tetrahydrofolate in the intracellular. 5-Formiminotetrahydrofolate:L-glutamate N-formiminotransferase (EC 2.1.2.5, 4.3.1.4), encoded by TTE0450. KEGG R02287.
- H2O + N(1)-(5-phospho-D-ribosyl)glycinamide(1-) + (6R)-5,10-methenyltetrahydrofolate <-> 2 H(+) + N(2)-formyl-N(1)-(5-phospho-D-ribosyl)glycinamide(2-) + (6S)-5,6,7,8-tetrahydrofolate in the intracellular. R04326 (EC 2.1.2.2), encoded by TTE0591. KEGG R04326.
- H(+) + N-formyl-L-glutamate(2-) + (6S)-5,6,7,8-tetrahydrofolate <-> L-glutamate + 5-Formyltetrahydrofolate in the intracellular. 5-Formyltetrahydrofolate:L-glutamate N-formiminotransferase (EC 2.1.2.5), encoded by TTE0450. KEGG R03189.
- H2O + (6R)-5,10-methenyltetrahydrofolate <-> H(+) + 5-Formyltetrahydrofolate in the intracellular. S-Aminomethyldihydrolipoylprotein:(6S)-tetrahydrofolate aminomethyltransferase (ammonia-forming) (EC 2.1.2.10), encoded by TTE0296. KEGG R02300.
- (6S)-5,6,7,8-tetrahydrofolate + N-formylmethionyl-tRNA(fMet) <-> 10-formyltetrahydrofolate(2-) + Met-tRNA(Met) in the intracellular. 10-Formyltetrahydrofolate:L-methionyl-tRNA N-formyltransferase (EC 2.1.2.9), encoded by TTE1506. KEGG R03940.
- H2O + (6R)-5,10-methenyltetrahydrofolate <-> H(+) + 10-formyltetrahydrofolate(2-) in the intracellular. 5,10-Methenyltetrahydrofolate 5-hydrolase (decyclizing) (EC 3.5.4.9, 6.3.4.3), encoded by TTE1293 or MetaCyc_GJEB_2337_MONOMER. KEGG R01655.
- ATP + formate + (6S)-5,6,7,8-tetrahydrofolate <-> 10-formyltetrahydrofolate(2-) + ADP + phosphate in the intracellular. Formate:tetrahydrofolate ligase (ADP-forming) (EC 3.5.4.9, 6.3.4.3), encoded by TTE2391 or TTE0591 or TTE0592 or MetaCyc_GJEB_2337_MONOMER. KEGG R00943.
- H2O + 10-formyltetrahydrofolate(2-) <-> H(+) + formate + (6S)-5,6,7,8-tetrahydrofolate in the intracellular. 10-Formyltetrahydrofolate amidohydrolase (EC 3.5.1.10), no gene assigned. KEGG R00944.
- glycine + 5-formimidoyltetrahydrofolate(2-) <-> N-formimidoylglycine zwitterion + (6S)-5,6,7,8-tetrahydrofolate in the intracellular. 5-Formiminotetrahydrofolate:glycine N-formiminotransferase (EC 2.1.2.4), encoded by TTE0450. KEGG R02729.
- D-alanine zwitterion + (6R)-5,10-methylenetetrahydrofolate + H2O <-> 2-methylserine zwitterion + (6S)-5,6,7,8-tetrahydrofolate in the intracellular. 5,10-Methylenetetrahydrofolate:D-alanine 2-hydroxymethyltransferase (EC 2.1.2.7), encoded by TTE0296 or TTE2130. KEGG R01225.
- H(+) + dihydrofolate(2-) + NADPH <-> NADP(+) + (6S)-5,6,7,8-tetrahydrofolate in the intracellular. 5,6,7,8-tetrahydrofolate:NADP+ oxidoreductase (EC 1.5.1.3), no gene assigned. KEGG R00939.
- (6R)-5,10-methylenetetrahydrofolate + NADP(+) <-> (6R)-5,10-methenyltetrahydrofolate + NADPH in the intracellular. 5,10-methylenetetrahydrofolate:NADP+ oxidoreductase (EC 1.5.1.5), encoded by TTE1293 or MetaCyc_GJEB_2337_MONOMER. KEGG R01220.
- (6R)-5,10-methylenetetrahydrofolate + NAD(+) <-> NADH(2-) + (6R)-5,10-methenyltetrahydrofolate in the intracellular. 5,10-methylenetetrahydrofolate:NAD+ oxidoreductase (EC 1.5.1.15, 1.5.1.5), encoded by TTE1293 or MetaCyc_GJEB_2337_MONOMER. KEGG R01218.
- 2 H(+) + 5-formimidoyltetrahydrofolate(2-) <-> NH4(+) + (6R)-5,10-methenyltetrahydrofolate in the intracellular. 5-Formiminotetrahydrofolate ammonia-lyase (cyclizing) (EC 4.3.1.4), no gene assigned. KEGG R02302.
- H(+) + NADH(2-) + (6R)-5,10-methylenetetrahydrofolate <-> 5-methyltetrahydrofolate(2-) + NAD(+) in the intracellular. 5-methyltetrahydrofolate:NAD+ oxidoreductase (EC 1.5.1.20), no gene assigned. KEGG R07168.
- 2 H(+) + 2 reduced ferredoxin + (6R)-5,10-methylenetetrahydrofolate <-> 2 oxidized ferredoxin + 5-methyltetrahydrofolate(2-) in the intracellular. 5-methyltetrahydrofolate:ferredoxin oxidoreductase (EC 1.5.7.1), no gene assigned. KEGG R01217.
- (6R)-5,10-methylenetetrahydrofolate + dUMP <-> dTMP + dihydrofolate(2-) in the intracellular. 5,10-Methylenetetrahydrofolate:dUMP C-methyltransferase (EC 2.1.1.45), no gene assigned. KEGG R02101.

Genes: TTE0591, TTE0592, TTE2391, TTE2130, TTE0296, TTE1803, TTE0450, TTE1293, MetaCyc_GJEB_2337_MONOMER, TTE1506